A KEGG organism pathway
Organism: Corynebacterium glutamicum MB001 (Prokaryotes > Bacteria > Actinomycetota > Corynebacterium)
The steps and any description are KEGG's general ones. This genome's genes are matched to them by orthology.

Reactions
L-Methionine => S-Adenosyl-L-methionine. Orthophosphate + Diphosphate + S-Adenosyl-L-methionine <=> ATP + L-Methionine + H2O (R00177, EC 2.5.1.6). Catalysed by S-adenosylmethionine synthetase: metK (cgp_1806).
3-Dehydroshikimate => 3,5-Dehydroshikimate. 3-Dehydroshikimate + NADP+ <=> 3,5-Dehydroshikimate + NADPH + H+ (R12885, EC 1.1.1.25). Catalysed by shikimate dehydrogenase: aroE2 (cgp_1283).

The pathway described above: Biosynthesis of various plant secondary metabolites - Corynebacterium glutamicum MB001
KEGG pathway cgm00999
Class: Metabolism > Biosynthesis of other secondary metabolites
